A KEGG organism pathway
Organism: Chlamydia trachomatis L2b/Canada1 (Prokaryotes > Bacteria > Chlamydiota > Chlamydia)
Derived from the reference map by orthology, which does not show that the pathway is active here.

[Reaction sequence 1]
(1) Acetyl-[acyl-carrier protein] + Malonyl-[acyl-carrier protein] => Acetoacetyl-[acp]. Acetyl-[acyl-carrier protein] + Malonyl-[acyl-carrier protein] <=> Acetoacetyl-[acp] + CO2 + Acyl-carrier protein (R04355, EC 2.3.1.179). Catalysed by 3-oxoacyl-[acyl-carrier-protein] synthase II: L2BCAN1_00820.
(2) Acetoacetyl-[acp] => (3R)-3-Hydroxybutanoyl-[acyl-carrier protein]. (3R)-3-Hydroxybutanoyl-[acyl-carrier protein] + NADP+ <=> Acetoacetyl-[acp] + NADPH + H+ (R04533, EC 1.1.1.100). Catalysed by 3-oxoacyl-[acyl-carrier protein] reductase: L2BCAN1_00244.
(3) (3R)-3-Hydroxybutanoyl-[acyl-carrier protein] => But-2-enoyl-[acyl-carrier protein]. (3R)-3-Hydroxybutanoyl-[acyl-carrier protein] <=> But-2-enoyl-[acyl-carrier protein] + H2O (R04428, EC 4.2.1.59). Catalysed by 3-hydroxyacyl-[acyl-carrier-protein] dehydratase: L2BCAN1_00559.
(4) But-2-enoyl-[acyl-carrier protein] => Butyryl-[acp]. Butyryl-[acp] + NAD+ <=> But-2-enoyl-[acyl-carrier protein] + NADH + H+ (R04429, EC 1.3.1.9). Catalysed by enoyl-[acyl-carrier protein] reductase I: L2BCAN1_00107. Alternatively: Butyryl-[acp] + NADP+ <=> But-2-enoyl-[acyl-carrier protein] + NADPH + H+ (R04430, EC 1.3.1.10). Catalysed by enoyl-[acyl-carrier protein] reductase I: L2BCAN1_00107.
(5) Butyryl-[acp] + Malonyl-[acyl-carrier protein] => 3-Oxohexanoyl-[acp]. Butyryl-[acp] + Malonyl-[acyl-carrier protein] <=> 3-Oxohexanoyl-[acp] + CO2 + Acyl-carrier protein (R04952, EC 2.3.1.179). Catalysed by 3-oxoacyl-[acyl-carrier-protein] synthase II: L2BCAN1_00820.
(6) 3-Oxohexanoyl-[acp] => (3R)-3-Hydroxyhexanoyl-[acyl-carrier protein]. (3R)-3-Hydroxyhexanoyl-[acyl-carrier protein] + NADP+ <=> 3-Oxohexanoyl-[acp] + NADPH + H+ (R04953, EC 1.1.1.100). Catalysed by 3-oxoacyl-[acyl-carrier protein] reductase: L2BCAN1_00244.
(7) (3R)-3-Hydroxyhexanoyl-[acyl-carrier protein] => trans-Hex-2-enoyl-[acp]. (3R)-3-Hydroxyhexanoyl-[acyl-carrier protein] <=> trans-Hex-2-enoyl-[acp] + H2O (R04954, EC 4.2.1.59). Catalysed by 3-hydroxyacyl-[acyl-carrier-protein] dehydratase: L2BCAN1_00559.
(8) trans-Hex-2-enoyl-[acp] => Hexanoyl-[acp]. Hexanoyl-[acp] + NAD+ <=> trans-Hex-2-enoyl-[acp] + NADH + H+ (R04955, EC 1.3.1.9). Catalysed by enoyl-[acyl-carrier protein] reductase I: L2BCAN1_00107. Alternatively: Hexanoyl-[acp] + NADP+ <=> trans-Hex-2-enoyl-[acp] + NADPH + H+ (R04956, EC 1.3.1.10). Catalysed by enoyl-[acyl-carrier protein] reductase I: L2BCAN1_00107.
(9) Hexanoyl-[acp] + Malonyl-[acyl-carrier protein] => 3-Oxooctanoyl-[acp]. Hexanoyl-[acp] + Malonyl-[acyl-carrier protein] <=> 3-Oxooctanoyl-[acp] + CO2 + Acyl-carrier protein (R04957, EC 2.3.1.179). Catalysed by 3-oxoacyl-[acyl-carrier-protein] synthase II: L2BCAN1_00820.
(10) 3-Oxooctanoyl-[acp] => (3R)-3-Hydroxyoctanoyl-[acyl-carrier protein]. (3R)-3-Hydroxyoctanoyl-[acyl-carrier protein] + NADP+ <=> 3-Oxooctanoyl-[acp] + NADPH + H+ (R04536, EC 1.1.1.100). Catalysed by 3-oxoacyl-[acyl-carrier protein] reductase: L2BCAN1_00244.
(11) (3R)-3-Hydroxyoctanoyl-[acyl-carrier protein] => trans-Oct-2-enoyl-[acp]. (3R)-3-Hydroxyoctanoyl-[acyl-carrier protein] <=> trans-Oct-2-enoyl-[acp] + H2O (R04537, EC 4.2.1.59). Catalysed by 3-hydroxyacyl-[acyl-carrier-protein] dehydratase: L2BCAN1_00559.
(12) trans-Oct-2-enoyl-[acp] => Octanoyl-[acp]. Octanoyl-[acp] + NAD+ <=> trans-Oct-2-enoyl-[acp] + NADH + H+ (R04958, EC 1.3.1.9). Catalysed by enoyl-[acyl-carrier protein] reductase I: L2BCAN1_00107. Alternatively: Octanoyl-[acp] + NADP+ <=> trans-Oct-2-enoyl-[acp] + NADPH + H+ (R04959, EC 1.3.1.10). Catalysed by enoyl-[acyl-carrier protein] reductase I: L2BCAN1_00107.
(13) Octanoyl-[acp] + Malonyl-[acyl-carrier protein] => 3-Oxodecanoyl-[acp]. Octanoyl-[acp] + Malonyl-[acyl-carrier protein] <=> 3-Oxodecanoyl-[acp] + CO2 + Acyl-carrier protein (R04960, EC 2.3.1.179). Catalysed by 3-oxoacyl-[acyl-carrier-protein] synthase II: L2BCAN1_00820.
(14) 3-Oxodecanoyl-[acp] => (3R)-3-Hydroxydecanoyl-[acyl-carrier protein]. (3R)-3-Hydroxydecanoyl-[acyl-carrier protein] + NADP+ <=> 3-Oxodecanoyl-[acp] + NADPH (R04534, EC 1.1.1.100). Catalysed by 3-oxoacyl-[acyl-carrier protein] reductase: L2BCAN1_00244.
(15) (3R)-3-Hydroxydecanoyl-[acyl-carrier protein] => trans-Dec-2-enoyl-[acp]. (3R)-3-Hydroxydecanoyl-[acyl-carrier protein] <=> trans-Dec-2-enoyl-[acp] + H2O (R04535, EC 4.2.1.59). Catalysed by 3-hydroxyacyl-[acyl-carrier-protein] dehydratase: L2BCAN1_00559.
(16) trans-Dec-2-enoyl-[acp] => Decanoyl-[acp]. Decanoyl-[acp] + NAD+ <=> trans-Dec-2-enoyl-[acp] + NADH + H+ (R04961, EC 1.3.1.9). Catalysed by enoyl-[acyl-carrier protein] reductase I: L2BCAN1_00107. Alternatively: Decanoyl-[acp] + NADP+ <=> trans-Dec-2-enoyl-[acp] + NADPH + H+ (R04962, EC 1.3.1.10). Catalysed by enoyl-[acyl-carrier protein] reductase I: L2BCAN1_00107.
(17) Decanoyl-[acp] + Malonyl-[acyl-carrier protein] => 3-Oxododecanoyl-[acp]. Decanoyl-[acp] + Malonyl-[acyl-carrier protein] <=> 3-Oxododecanoyl-[acp] + CO2 + Acyl-carrier protein (R04963, EC 2.3.1.179). Catalysed by 3-oxoacyl-[acyl-carrier-protein] synthase II: L2BCAN1_00820.
(18) 3-Oxododecanoyl-[acp] => (3R)-3-Hydroxydodecanoyl-[acyl-carrier protein]. (3R)-3-Hydroxydodecanoyl-[acyl-carrier protein] + NADP+ <=> 3-Oxododecanoyl-[acp] + NADPH + H+ (R04964, EC 1.1.1.100). Catalysed by 3-oxoacyl-[acyl-carrier protein] reductase: L2BCAN1_00244.
(19) (3R)-3-Hydroxydodecanoyl-[acyl-carrier protein] => trans-Dodec-2-enoyl-[acp]. (3R)-3-Hydroxydodecanoyl-[acyl-carrier protein] <=> trans-Dodec-2-enoyl-[acp] + H2O (R04965, EC 4.2.1.59). Catalysed by 3-hydroxyacyl-[acyl-carrier-protein] dehydratase: L2BCAN1_00559.
(20) trans-Dodec-2-enoyl-[acp] => Dodecanoyl-[acyl-carrier protein]. Dodecanoyl-[acyl-carrier protein] + NAD+ <=> trans-Dodec-2-enoyl-[acp] + NADH + H+ (R04724, EC 1.3.1.9). Catalysed by enoyl-[acyl-carrier protein] reductase I: L2BCAN1_00107. Alternatively: Dodecanoyl-[acyl-carrier protein] + NADP+ <=> trans-Dodec-2-enoyl-[acp] + NADPH + H+ (R04725, EC 1.3.1.10). Catalysed by enoyl-[acyl-carrier protein] reductase I: L2BCAN1_00107.
(21) Dodecanoyl-[acyl-carrier protein] + Malonyl-[acyl-carrier protein] => 3-Oxotetradecanoyl-[acp]. Dodecanoyl-[acyl-carrier protein] + Malonyl-[acyl-carrier protein] <=> 3-Oxotetradecanoyl-[acp] + CO2 + Acyl-carrier protein (R04726, EC 2.3.1.179). Catalysed by 3-oxoacyl-[acyl-carrier-protein] synthase II: L2BCAN1_00820.
(22) 3-Oxotetradecanoyl-[acp] => (3R)-3-Hydroxytetradecanoyl-[acyl-carrier protein]. (3R)-3-Hydroxytetradecanoyl-[acyl-carrier protein] + NADP+ <=> 3-Oxotetradecanoyl-[acp] + NADPH + H+ (R04566, EC 1.1.1.100). Catalysed by 3-oxoacyl-[acyl-carrier protein] reductase: L2BCAN1_00244.
(23) (3R)-3-Hydroxytetradecanoyl-[acyl-carrier protein] => trans-Tetradec-2-enoyl-[acp]. (3R)-3-Hydroxytetradecanoyl-[acyl-carrier protein] <=> trans-Tetradec-2-enoyl-[acp] + H2O (R04568, EC 4.2.1.59). Catalysed by 3-hydroxyacyl-[acyl-carrier-protein] dehydratase: L2BCAN1_00559.
(24) trans-Tetradec-2-enoyl-[acp] => Tetradecanoyl-[acp]. Tetradecanoyl-[acp] + NAD+ <=> trans-Tetradec-2-enoyl-[acp] + NADH + H+ (R04966, EC 1.3.1.9). Catalysed by enoyl-[acyl-carrier protein] reductase I: L2BCAN1_00107. Alternatively: Tetradecanoyl-[acp] + NADP+ <=> trans-Tetradec-2-enoyl-[acp] + NADPH + H+ (R04967, EC 1.3.1.10). Catalysed by enoyl-[acyl-carrier protein] reductase I: L2BCAN1_00107.
(25) Tetradecanoyl-[acp] + Malonyl-[acyl-carrier protein] => 3-Oxohexadecanoyl-[acp]. Tetradecanoyl-[acp] + Malonyl-[acyl-carrier protein] <=> 3-Oxohexadecanoyl-[acp] + CO2 + Acyl-carrier protein (R04968, EC 2.3.1.179). Catalysed by 3-oxoacyl-[acyl-carrier-protein] synthase II: L2BCAN1_00820.
(26) 3-Oxohexadecanoyl-[acp] => (3R)-3-Hydroxypalmitoyl-[acyl-carrier protein]. (3R)-3-Hydroxypalmitoyl-[acyl-carrier protein] + NADP+ <=> 3-Oxohexadecanoyl-[acp] + NADPH + H+ (R04543, EC 1.1.1.100). Catalysed by 3-oxoacyl-[acyl-carrier protein] reductase: L2BCAN1_00244.
(27) (3R)-3-Hydroxypalmitoyl-[acyl-carrier protein] => trans-Hexadec-2-enoyl-[acp]. (3R)-3-Hydroxypalmitoyl-[acyl-carrier protein] <=> trans-Hexadec-2-enoyl-[acp] + H2O (R04544, EC 4.2.1.59). Catalysed by 3-hydroxyacyl-[acyl-carrier-protein] dehydratase: L2BCAN1_00559.
(28) trans-Hexadec-2-enoyl-[acp] => Hexadecanoyl-[acp]. Hexadecanoyl-[acp] + NAD+ <=> trans-Hexadec-2-enoyl-[acp] + NADH + H+ (R04969, EC 1.3.1.9). Catalysed by enoyl-[acyl-carrier protein] reductase I: L2BCAN1_00107. Alternatively: Hexadecanoyl-[acp] + NADP+ <=> trans-Hexadec-2-enoyl-[acp] + NADPH + H+ (R04970, EC 1.3.1.10). Catalysed by enoyl-[acyl-carrier protein] reductase I: L2BCAN1_00107.

[Reaction sequence 2 (genes listed for only part of it)]
(1) Acetyl-CoA => Malonyl-CoA. ATP + Acetyl-CoA + HCO3- <=> ADP + Orthophosphate + Malonyl-CoA (R00742, EC 6.4.1.2). Catalysed by acetyl-CoA carboxylase, biotin carboxylase subunit: L2BCAN1_00127; acetyl-CoA carboxylase carboxyl transferase subunit alpha: L2BCAN1_00272; acetyl-CoA carboxylase carboxyl transferase subunit beta: L2BCAN1_00300; acetyl-CoA carboxylase biotin carboxyl carrier protein: L2BCAN1_00126.
(2) Malonyl-CoA => Malonyl-[acyl-carrier protein]. Malonyl-CoA + Acyl-carrier protein <=> CoA + Malonyl-[acyl-carrier protein] (R01626, EC 2.3.1.39). Catalysed by [acyl-carrier-protein] S-malonyltransferase: L2BCAN1_00245.
(3) From the substrate of step 1: Acetyl-CoA => Acetyl-[acyl-carrier protein]. Reaction R01624. No gene is listed for this step.
(4) Acetyl-[acyl-carrier protein] + Malonyl-[acyl-carrier protein] => Acetoacetyl-[acp]. Reaction R04355 (L2BCAN1_00820), as in step 1 of reaction sequence 1.
Alternative to steps 3-4: Acetyl-CoA + Malonyl-[acyl-carrier protein] => Acetoacetyl-[acp]. Acetyl-CoA + Malonyl-[acyl-carrier protein] <=> Acetoacetyl-[acp] + CoA + CO2 (R10707, EC 2.3.1.180). Catalysed by 3-oxoacyl-[acyl-carrier-protein] synthase III: L2BCAN1_00246.

[Further reactions]
Hexadecanoyl-[acp] => 3-Oxostearoyl-[acp]. Hexadecanoyl-[acp] + Malonyl-[acyl-carrier protein] <=> 3-Oxostearoyl-[acp] + Acyl-carrier protein + CO2 (R07762, EC 2.3.1.179). Catalysed by 3-oxoacyl-[acyl-carrier-protein] synthase II: L2BCAN1_00820.
3-Oxostearoyl-[acp] => (3R)-3-Hydroxyoctadecanoyl-[acyl-carrier protein]. 3-Oxostearoyl-[acp] + NADPH + H+ <=> (3R)-3-Hydroxyoctadecanoyl-[acyl-carrier protein] + NADP+ (R07763, EC 1.1.1.100). Catalysed by 3-oxoacyl-[acyl-carrier protein] reductase: L2BCAN1_00244.
(3R)-3-Hydroxyoctadecanoyl-[acyl-carrier protein] => (2E)-Octadecenoyl-[acp]. (3R)-3-Hydroxyoctadecanoyl-[acyl-carrier protein] <=> (2E)-Octadecenoyl-[acp] + H2O (R07764, EC 2.3.1.-, 4.2.1.-). Catalysed by 3-hydroxyacyl-[acyl-carrier-protein] dehydratase: L2BCAN1_00559.
(2E)-Octadecenoyl-[acp] => Octadecanoyl-[acyl-carrier protein]. (2E)-Octadecenoyl-[acp] + NADH + H+ <=> Octadecanoyl-[acyl-carrier protein] + NAD+ (R07765, EC 1.3.1.9). Catalysed by enoyl-[acyl-carrier protein] reductase I: L2BCAN1_00107.

The pathway described above: Fatty acid metabolism - Chlamydia trachomatis L2b/Canada1
KEGG pathway ctlc01212
Class: Pathway map

[Modules complete in this genome]
Fatty acid biosynthesis, initiation (M00082)
Fatty acid biosynthesis, elongation (M00083)
